. (ModelSEED/MicrobiomeNotebooks): Glycolysis / Gluconeogenesis
Organism: Solobacterium moorei DSM 22971
13 reactions and 17 genes.
The model file names no subsystems; reactions are grouped by the subsystem or pathway that their identifiers have in BiGG, VMH, KEGG or MetaCyc, so a group may be only a fragment of its pathway.

- NAD + Phosphate + Glyceraldehyde3-phosphate <=> NADH + H+ + 1,3-Bisphospho-D-glycerate in the cytosol. D-Glyceraldehyde-3-phosphate:NAD+ oxidoreductase(phosphorylating) (EC 1.2.1.12, 1.2.1.59), encoded by DIOFOH_00345.
- ATP + 3-Phosphoglycerate <=> ADP + 1,3-Bisphospho-D-glycerate in the cytosol. ATP:3-phospho-D-glycerate 1-phosphotransferase (EC 2.7.2.3), encoded by DIOFOH_10940.
- NAD + L-Lactate <=> NADH + Pyruvate + H+ in the cytosol. (S)-Lactate:NAD+ oxidoreductase (EC 1.1.1.27), encoded by DIOFOH_02100.
- Pyruvate + TPP + H+ => 2-Hydroxyethyl-ThPP + CO2 in the cytosol. pyruvate:thiamin diphosphate acetaldehydetransferase (decarboxylating) (EC 1.2.4.1, 2.2.1.6, 4.1.1.1), no gene assigned.
- Glyceraldehyde3-phosphate <=> Glycerone-phosphate in the cytosol. D-glyceraldehyde-3-phosphate aldose-ketose-isomerase (EC 5.3.1.1), encoded by DIOFOH_10935.
- 2-Phospho-D-glycerate <=> 3-Phosphoglycerate in the cytosol. 2-Phospho-D-glycerate 2,3-phosphomutase (EC 5.4.2.1, 5.4.2.11, 5.4.2.12), encoded by DIOFOH_01495 or DIOFOH_01495.
- NAD + Ethanol <=> NADH + H+ + Acetaldehyde in the cytosol. Ethanol:NAD+ oxidoreductase (EC 1.1.1.1, 1.1.1.71), encoded by DIOFOH_00490 or DIOFOH_04800 or DIOFOH_07440 or DIOFOH_10010 or DIOFOH_12195.
- 2-Phospho-D-glycerate <=> H2O + Phosphoenolpyruvate in the cytosol. 2-phospho-D-glycerate hydro-lyase (phosphoenolpyruvate-forming) (EC 4.2.1.11), encoded by DIOFOH_10930.
- ADP + Phosphoenolpyruvate + H+ => ATP + Pyruvate in the cytosol. ATP:pyruvate 2-O-phosphotransferase (EC 2.7.1.40), encoded by DIOFOH_08640.
- Glucose-1-phosphate <=> D-glucose-6-phosphate in the cytosol. alpha-D-Glucose 1-phosphate 1,6-phosphomutase (EC 5.4.2.2, 5.4.2.5), encoded by DIOFOH_06240 or DIOFOH_11015.
- D-Glucose <=> beta-D-Glucose in the cytosol. D-glucose 1-epimerase (EC 5.1.3.3), encoded by DIOFOH_05285 or DIOFOH_09855.
- ATP + ALPHA-D-GLUCOSE <=> ADP + H+ + 6-O-phosphonato-alpha-D-glucopyranose in the cytosol. ATP:alpha-D-glucose 6-phosphotransferase (EC 2.7.1.1, 2.7.1.2), encoded by DIOFOH_05595.
- Glucose-1-phosphate <=> 6-O-phosphonato-alpha-D-glucopyranose in the cytosol. phosphoglucose mutase (EC 5.4.2.2), encoded by DIOFOH_06240 or DIOFOH_11015.